# Cardiolipin Biosynthesis CL(i-15:0/19:0/24:0/i-24:0) (SMP0245803)

Organism: Homo sapiens
Category: Metabolite Pathway / Metabolic

## Summary
Cardiolipin (CL) is an important component of the inner mitochondrial membrane where it constitutes about 20% of the total lipid composition. It is essential for the optimal function of numerous enzymes that are involved in mitochondrial energy metabolism (Wikipedia). Cardiolipin biosynthesis occurs mainly in the mitochondria, but there also exists an alternative synthesis route for CDP-diacylglycerol that takes place in the endoplasmic reticulum. This second route may supplement this pathway. All membrane-localized enzymes are coloured dark green in the image. First, dihydroxyacetone phosphate (or glycerone phosphate) from glycolysis is used by the cytosolic enzyme glycerol-3-phosphate dehydrogenase [NAD(+)] to synthesize sn-glycerol 3-phosphate. Second, the mitochondrial outer membrane enzyme glycerol-3-phosphate acyltransferase esterifies an acyl-group to the sn-1 position of sn-glycerol 3-phosphate to form 1-acyl-sn-glycerol 3-phosphate (lysophosphatidic acid or LPA). Third, the enzyme 1-acyl-sn-glycerol-3-phosphate acyltransferase converts LPA into phosphatidic acid (PA or 1,2-diacyl-sn-glycerol 3-phosphate) by esterifying an acyl-group to the sn-2 position of the glycerol backbone. PA is then transferred to the inner mitochondrial membrane to continue cardiolipin synthesis. Fourth, magnesium-dependent phosphatidate cytidylyltransferase catalyzes the conversion of PA into CDP-diacylglycerol. Fifth, CDP-diacylglycerol--glycerol-3-phosphate 3-phosphatidyltransferase synthesizes phosphatidylglycerophosphate (PGP). Sixth, phosphatidylglycerophosphatase and protein-tyrosine phosphatase dephosphorylates PGP to form phosphatidylglycerol (PG). Last, cardiolipin synthase catalyzes the synthesis of cardiolipin by transferring a phosphatidyl group from a second CDP-diacylglycerol to PG. It requires a divalent metal cation cofactor.

## Proteins
Glycerol-3-phosphate dehydrogenase [NAD(+)], cytoplasmic (GPD1, P21695); 1-Acyl-sn-glycerol-3-phosphate acyltransferase epsilon (AGPAT5, Q9NUQ2); Phosphatidate cytidylyltransferase 2 (CDS2, O95674); CDP-diacylglycerol--glycerol-3-phosphate 3-phosphatidyltransferase, mitochondrial (PGS1, Q32NB8); Phosphatidylglycerophosphatase and protein-tyrosine phosphatase 1 (PTPMT1, Q8WUK0); Cardiolipin synthase (CRLS1, Q9UJA2); Glycerol-3-phosphate acyltransferase

## Genes in the diagram
GPAM

## Metabolites
Coenzyme A; Cytidine monophosphate; Cytidine triphosphate; Dihydroxyacetone phosphate; Glycerol 3-phosphate; Hydrogen Ion; Isopentadecanoyl-CoA; LysoPA(i-15:0/0:0); NAD; NADH; Nonadecanoyl-CoA; PG(16:0/16:0); Phosphate; Pyrophosphate; Water

## Reactions among these elements
1. Dihydroxyacetone phosphate + NADH => Glycerol 3-phosphate + NAD; enzyme: Glycerol-3-phosphate dehydrogenase [NAD(+)], cytoplasmic (GPD1)
2. Isopentadecanoyl-CoA + Glycerol 3-phosphate => Coenzyme A + LysoPA(i-15:0/0:0); enzyme: Glycerol-3-phosphate acyltransferase

## References
PMID 16678169, PMID 21173190, PMID 22409430, PMID 18238778, PMID 16460752, PMID 24549054, PMID 7772607, PMID 14702039, PMID 17974005